One subsystem of Path2Models BMID000000141803, a genome-scale metabolic model of Sulcia muelleri (strain CARI): 2 reactions and 1 gene.
The model assigns no subsystems; reactions are grouped by the KEGG pathway of their KEGG reaction, so a group may be only a fragment of its pathway. Arrows are two-way because the pipeline did not curate directions.

reaction | equation | compartment | EC | gene rule | PMID
glutaryl-[acp]-methyl-ester:malonyl-[acyl-carrier protein] C-acyltransferase (decarboxylating) | CO(2) + holo-[acyl-carrier protein] + 3-Ketopimeloyl-[acp] methyl ester <-> carboxyacetyl-[acyl-carrier protein] + Glutaryl-[acp] methyl ester | intracellular | 2.3.1.179, 2.3.1.41 | SMCARI_015 | -
malonyl-[acyl-carrier protein]-methyl-ester:malonyl-[acyl-carrier protein] C-acyltransferase | CO(2) + holo-[acyl-carrier protein] + 3-Ketoglutaryl-[acp] methyl ester <-> carboxyacetyl-[acyl-carrier protein] + Malonyl-[acp] methyl ester | intracellular | 2.3.1.179, 2.3.1.41 | SMCARI_015 | -

Subsystem: Biotin metabolism